Carbon metabolism - Serratia fonticola DSM 4576
KEGG pathway sfw01200
Organism: Serratia fonticola DSM 4576 (Prokaryotes > Bacteria > Enterobacteria > Serratia)
Projected from a reference pathway through KEGG orthologs, so not all of it need apply to this organism.
Class: Pathway map

Carbon metabolism is the most basic aspect of life. This map presents an overall view of central carbon metabolism, where the number of carbons is shown for each compound denoted by a circle, excluding a cofactor (CoA, CoM, THF, or THMPT) that is replaced by an asterisk. The map contains carbon utilization pathways of glycolysis (map00010), pentose phosphate pathway (map00030), and citrate cycle (map00020), and six known carbon fixation pathways (map00710 and map00720) as well as some pathways of methane metabolism (map00680). The six carbon fixation pathways are: (1) reductive pentose phosphate cycle (Calvin cycle) in plants and cyanobacteria that perform oxygenic photosynthesis, (2) reductive citrate cycle in photosynthetic green sulfur bacteria and some chemolithoautotrophs, (3) 3-hydroxypropionate bi-cycle in photosynthetic green nonsulfur bacteria, two variants of 4-hydroxybutyrate pathways in Crenarchaeota called (4) hydroxypropionate-hydroxybutyrate cycle and (5) dicarboxylate-hydroxybutyrate cycle, and (6) reductive acetyl-CoA pathway in methanogenic bacteria.

Pentose phosphate pathway (Pentose phosphate cycle) (module M00004, complete in this genome):
(1) beta-D-Glucose 6-phosphate => D-Glucono-1,5-lactone 6-phosphate. beta-D-Glucose 6-phosphate + NADP+ <=> D-Glucono-1,5-lactone 6-phosphate + NADPH + H+ (R02736, EC 1.1.1.363, 1.1.1.49). Catalysed by glucose-6-phosphate 1-dehydrogenase: WN53_22610. Alternatively: beta-D-Glucose 6-phosphate + NAD+ <=> D-Glucono-1,5-lactone 6-phosphate + NADH + H+ (R10907, EC 1.1.1.363, 1.1.1.388). Catalysed by glucose-6-phosphate 1-dehydrogenase: WN53_22610; NAD+ dependent glucose-6-phosphate dehydrogenase: WN53_08960.
(2) D-Glucono-1,5-lactone 6-phosphate => 6-Phospho-D-gluconate. D-Glucono-1,5-lactone 6-phosphate + H2O <=> 6-Phospho-D-gluconate (R02035, EC 3.1.1.31). Catalysed by 6-phosphogluconolactonase: WN53_04875, WN53_15980.
(3) 6-Phospho-D-gluconate => D-Ribulose 5-phosphate. 6-Phospho-D-gluconate + NADP+ <=> D-Ribulose 5-phosphate + CO2 + NADPH + H+ (R01528, EC 1.1.1.44). Catalysed by 6-phosphogluconate dehydrogenase: WN53_17330. Alternatively: 6-Phospho-D-gluconate + NAD+ <=> D-Ribulose 5-phosphate + CO2 + NADH + H+ (R10221, EC 1.1.1.343). Catalysed by 6-phosphogluconate dehydrogenase: WN53_17330.
(4) D-Ribulose 5-phosphate <=> D-Xylulose 5-phosphate (R01529, EC 5.1.3.1). Catalysed by ribulose-phosphate 3-epimerase: WN53_06160, WN53_25705.
(5) From the product of step 3: D-Ribulose 5-phosphate <=> D-Ribose 5-phosphate. D-Ribose 5-phosphate <=> D-Ribulose 5-phosphate (R01056, EC 5.3.1.6). Catalysed by ribose 5-phosphate isomerase A: WN53_02430; ribose 5-phosphate isomerase B: WN53_00065, WN53_25700.
(6) D-Ribose 5-phosphate + D-Xylulose 5-phosphate <=> Sedoheptulose 7-phosphate + D-Glyceraldehyde 3-phosphate. Sedoheptulose 7-phosphate + D-Glyceraldehyde 3-phosphate <=> D-Ribose 5-phosphate + D-Xylulose 5-phosphate (R01641, EC 2.2.1.1). Catalysed by transketolase: WN53_02550, WN53_22025, WN53_22030, WN53_25715.
(7) Sedoheptulose 7-phosphate + D-Glyceraldehyde 3-phosphate <=> D-Erythrose 4-phosphate + D-Fructose 6-phosphate (R08575, EC 2.2.1.2). Catalysed by transaldolase: WN53_00070, WN53_11740.
(8) D-Erythrose 4-phosphate + D-Xylulose 5-phosphate <=> D-Fructose 6-phosphate + D-Glyceraldehyde 3-phosphate. D-Fructose 6-phosphate + D-Glyceraldehyde 3-phosphate <=> D-Erythrose 4-phosphate + D-Xylulose 5-phosphate (R01067, EC 2.2.1.1). Catalysed by transketolase: WN53_02550, WN53_22025, WN53_22030, WN53_25715.
(9) D-Fructose 6-phosphate <=> alpha-D-Glucose 6-phosphate. alpha-D-Glucose 6-phosphate <=> D-Fructose 6-phosphate (R13199, EC 5.3.1.9). Catalysed by glucose-6-phosphate isomerase: pgi (WN53_05510); glucose-6-phosphate isomerase, archaeal: WN53_04245, WN53_04250.
(10) alpha-D-Glucose 6-phosphate <=> beta-D-Glucose 6-phosphate (R02739, EC 5.3.1.9). Catalysed by glucose-6-phosphate isomerase: pgi; glucose-6-phosphate isomerase, archaeal: WN53_04245, WN53_04250.

Glycolysis (Embden-Meyerhof pathway), glucose => pyruvate (module M00001, complete in this genome):
(1) alpha-D-Glucose => alpha-D-Glucose 6-phosphate. ATP + alpha-D-Glucose <=> ADP + alpha-D-Glucose 6-phosphate (R01786, EC 2.7.1.2). Catalysed by glucokinase: glk (WN53_26370).
(2) alpha-D-Glucose 6-phosphate <=> D-Fructose 6-phosphate. Reaction R13199 (pgi, WN53_04245, WN53_04250), as in step 9 of module M00004.
(3) D-Fructose 6-phosphate => D-Fructose 1,6-bisphosphate. ATP + D-Fructose 6-phosphate <=> ADP + D-Fructose 1,6-bisphosphate (R00756, EC 2.7.1.11). Catalysed by 6-phosphofructokinase 1: WN53_07110.
(4) D-Fructose 1,6-bisphosphate <=> Glycerone phosphate + D-Glyceraldehyde 3-phosphate (R01068, EC 4.1.2.13). Catalysed by fructose-bisphosphate aldolase, class II: kbaY (WN53_01440), WN53_02475; fructose-bisphosphate aldolase, class I: WN53_00515.
(5) Glycerone phosphate <=> D-Glyceraldehyde 3-phosphate. D-Glyceraldehyde 3-phosphate <=> Glycerone phosphate (R01015, EC 5.3.1.1). Catalysed by triosephosphate isomerase (TIM): WN53_07100.
(6) D-Glyceraldehyde 3-phosphate <=> 3-Phospho-D-glyceroyl phosphate. D-Glyceraldehyde 3-phosphate + Orthophosphate + NAD+ <=> 3-Phospho-D-glyceroyl phosphate + NADH + H+ (R01061, EC 1.2.1.12). Catalysed by glyceraldehyde 3-phosphate dehydrogenase (phosphorylating): WN53_22370, WN53_24435.
(7) 3-Phospho-D-glyceroyl phosphate <=> 3-Phospho-D-glycerate. ATP + 3-Phospho-D-glycerate <=> ADP + 3-Phospho-D-glyceroyl phosphate (R01512, EC 2.7.2.3). Catalysed by phosphoglycerate kinase: WN53_02480.
(8) 3-Phospho-D-glycerate <=> 2-Phospho-D-glycerate. 2-Phospho-D-glycerate <=> 3-Phospho-D-glycerate (R01518, EC 5.4.2.11, 5.4.2.12). Catalysed by 2,3-bisphosphoglycerate-dependent phosphoglycerate mutase: gpmA (WN53_15910); 2,3-bisphosphoglycerate-independent phosphoglycerate mutase: WN53_07225; 2,3-bisphosphoglycerate-dependent phosphoglycerate mutase: WN53_11690.
(9) 2-Phospho-D-glycerate <=> Phosphoenolpyruvate. 2-Phospho-D-glycerate <=> Phosphoenolpyruvate + H2O (R00658, EC 4.2.1.11). Catalysed by enolase 1/2/3: eno (WN53_12525).
(10) Phosphoenolpyruvate => Pyruvate. ATP + Pyruvate <=> ADP + Phosphoenolpyruvate (R00200, EC 2.7.1.40). Catalysed by pyruvate kinase: WN53_20120, WN53_22620.

Citrate cycle (TCA cycle, Krebs cycle) (module M00009, complete in this genome):
(1) Acetyl-CoA + Oxaloacetate <=> Citrate. Citrate + CoA <=> Acetyl-CoA + H2O + Oxaloacetate (R00351, EC 2.3.3.1). Catalysed by citrate synthase: gltA (WN53_15755).
(2) Citrate => Isocitrate. Citrate <=> cis-Aconitate + H2O (R01325, EC 4.2.1.3). Catalysed by aconitate hydratase: WN53_22055; aconitate hydratase 2 / 2-methylisocitrate dehydratase: WN53_02875. Then: Isocitrate <=> cis-Aconitate + H2O (R01900, EC 4.2.1.3). Catalysed by aconitate hydratase: WN53_22055; aconitate hydratase 2 / 2-methylisocitrate dehydratase: WN53_02875. Alternatively: Citrate <=> Isocitrate (R01324, EC 4.2.1.3). Catalysed by aconitate hydratase: WN53_22055; aconitate hydratase 2 / 2-methylisocitrate dehydratase: WN53_02875.
(3) Isocitrate => 2-Oxoglutarate. Isocitrate + NADP+ <=> Oxalosuccinate + NADPH + H+ (R01899, EC 1.1.1.42). Catalysed by isocitrate dehydrogenase: WN53_19510. Then: Oxalosuccinate <=> 2-Oxoglutarate + CO2 (R00268, EC 1.1.1.42). Catalysed by isocitrate dehydrogenase: WN53_19510. Alternatively: Isocitrate + NADP+ <=> 2-Oxoglutarate + CO2 + NADPH + H+ (R00267, EC 1.1.1.42). Catalysed by isocitrate dehydrogenase: WN53_19510.
(4) 2-Oxoglutarate + Enzyme N6-(lipoyl)lysine => [Dihydrolipoyllysine-residue succinyltransferase] S-succinyldihydrolipoyllysine. 2-Oxoglutarate + Thiamin diphosphate <=> 3-Carboxy-1-hydroxypropyl-ThPP + CO2 (R00621, EC 1.2.4.2). Catalysed by 2-oxoglutarate dehydrogenase E1 component: WN53_15780. Then: 3-Carboxy-1-hydroxypropyl-ThPP + Enzyme N6-(lipoyl)lysine <=> [Dihydrolipoyllysine-residue succinyltransferase] S-succinyldihydrolipoyllysine + Thiamin diphosphate (R03316, EC 1.2.4.2). Catalysed by 2-oxoglutarate dehydrogenase E1 component: WN53_15780. Alternatively: 2-Oxoglutarate + Enzyme N6-(lipoyl)lysine <=> [Dihydrolipoyllysine-residue succinyltransferase] S-succinyldihydrolipoyllysine + CO2 (R01700, EC 1.2.4.2). Catalysed by 2-oxoglutarate dehydrogenase E1 component: WN53_15780.
(5) [Dihydrolipoyllysine-residue succinyltransferase] S-succinyldihydrolipoyllysine => Succinyl-CoA + Enzyme N6-(dihydrolipoyl)lysine. Succinyl-CoA + Enzyme N6-(dihydrolipoyl)lysine <=> CoA + [Dihydrolipoyllysine-residue succinyltransferase] S-succinyldihydrolipoyllysine (R02570, EC 2.3.1.61). Catalysed by 2-oxoglutarate dehydrogenase E2 component (dihydrolipoamide succinyltransferase): WN53_15785.
(6) Enzyme N6-(dihydrolipoyl)lysine => Enzyme N6-(lipoyl)lysine. Enzyme N6-(dihydrolipoyl)lysine + NAD+ <=> Enzyme N6-(lipoyl)lysine + NADH + H+ (R07618, EC 1.8.1.4). Catalysed by dihydrolipoyl dehydrogenase: WN53_02880, WN53_06920.
(7) Succinyl-CoA <=> Succinate. ATP + Succinate + CoA <=> ADP + Orthophosphate + Succinyl-CoA (R00405, EC 6.2.1.5). Catalysed by succinyl-CoA synthetase alpha subunit: WN53_15795; succinyl-CoA synthetase beta subunit: sucC (WN53_15790).
(8) Succinate <=> Fumarate. Quinone + Succinate <=> Hydroquinone + Fumarate (R02164, EC 1.3.5.1). Catalysed by succinate dehydrogenase flavoprotein subunit: sdhA (WN53_15770); succinate dehydrogenase iron-sulfur subunit: sdhB (WN53_15775); succinate dehydrogenase cytochrome b subunit: WN53_15760; succinate dehydrogenase membrane anchor subunit: sdhD (WN53_15765); succinate dehydrogenase flavoprotein subunit: WN53_10220; succinate dehydrogenase iron-sulfur subunit: WN53_10215; succinate dehydrogenase subunit C: WN53_10210; succinate dehydrogenase subunit D: WN53_10205.
(9) Fumarate <=> (S)-Malate. (S)-Malate <=> Fumarate + H2O (R01082, EC 4.2.1.2). Catalysed by fumarate hydratase, class I: WN53_02950; fumarate hydratase, class II: fumC (WN53_20490).
(10) (S)-Malate <=> Oxaloacetate. (S)-Malate + NAD+ <=> Oxaloacetate + NADH + H+ (R00342, EC 1.1.1.37). Catalysed by malate dehydrogenase: WN53_10495.

Glyoxylate cycle (module M00012, complete in this genome):
(1) Acetyl-CoA + Oxaloacetate <=> Citrate. Reaction R00351 (gltA), as in step 1 of module M00009.
(2) Citrate => cis-Aconitate. Reaction R01325 (WN53_22055, WN53_02875), as in step 2 of module M00009.
(3) cis-Aconitate => Isocitrate. Reaction R01900 (WN53_22055, WN53_02875), as in step 2 of module M00009.
(4) Isocitrate => Glyoxylate. Isocitrate <=> Succinate + Glyoxylate (R00479, EC 4.1.3.1). Catalysed by isocitrate/methylisocitrate lyase: WN53_05610.
(5) Acetyl-CoA + Glyoxylate <=> (S)-Malate. (S)-Malate + CoA <=> Acetyl-CoA + H2O + Glyoxylate (R00472, EC 2.3.3.9). Catalysed by malate synthase: WN53_05615.
(6) (S)-Malate <=> Oxaloacetate. Reaction R00342 (WN53_10495), as in step 10 of module M00009.

Entner-Doudoroff pathway, glucose-6P => glyceraldehyde-3P + pyruvate (module M00008, complete in this genome):
(1) beta-D-Glucose 6-phosphate => D-Glucono-1,5-lactone 6-phosphate. Reaction R02736 (WN53_22610), as in step 1 of module M00004.
(2) D-Glucono-1,5-lactone 6-phosphate => 6-Phospho-D-gluconate. Reaction R02035 (WN53_04875, WN53_15980), as in step 2 of module M00004.
(3) 6-Phospho-D-gluconate => 2-Dehydro-3-deoxy-6-phospho-D-gluconate. 6-Phospho-D-gluconate <=> 2-Dehydro-3-deoxy-6-phospho-D-gluconate + H2O (R02036, EC 4.2.1.12). Catalysed by phosphogluconate dehydratase: WN53_05570.
(4) 2-Dehydro-3-deoxy-6-phospho-D-gluconate <=> D-Glyceraldehyde 3-phosphate + Pyruvate (R05605, EC 4.1.2.14). Catalysed by 2-dehydro-3-deoxyphosphogluconate aldolase / (4S)-4-hydroxy-2-oxoglutarate aldolase: WN53_11000, WN53_22605.

Glycine cleavage system (module M00621, complete in this genome):
(1) Glycine + Lipoylprotein <=> [Protein]-S8-aminomethyldihydrolipoyllysine + CO2 (R03425, EC 1.4.4.2). Catalysed by glycine cleavage system P protein (glycine dehydrogenase): WN53_02375.
(2) [Protein]-S8-aminomethyldihydrolipoyllysine + Tetrahydrofolate <=> Dihydrolipoylprotein + 5,10-Methylenetetrahydrofolate + Ammonia (R04125, EC 2.1.2.10). Catalysed by glycine cleavage system T protein (aminomethyltransferase): gcvT (WN53_02385).
(3) Dihydrolipoylprotein => Lipoylprotein. Dihydrolipoylprotein + NAD+ <=> Lipoylprotein + NADH + H+ (R03815, EC 1.8.1.4). Catalysed by dihydrolipoyl dehydrogenase: WN53_02880, WN53_06920.
(4) From the substrate of step 2: Glycine + Tetrahydrofolate => Ammonia + 5,10-Methylenetetrahydrofolate. Glycine + Tetrahydrofolate + NAD+ <=> 5,10-Methylenetetrahydrofolate + Ammonia + CO2 + NADH + H+ (R01221, EC 1.4.1.27). Catalysed by glycine cleavage system P protein (glycine dehydrogenase): WN53_02375; dihydrolipoyl dehydrogenase: WN53_02880, WN53_06920; glycine cleavage system T protein (aminomethyltransferase): gcvT; glycine cleavage system H protein: WN53_02380.

Serine biosynthesis, glycerate-3P => serine (module M00020, complete in this genome):
(1) 3-Phospho-D-glycerate => 3-Phosphonooxypyruvate. 3-Phospho-D-glycerate + NAD+ <=> 3-Phosphonooxypyruvate + NADH + H+ (R01513, EC 1.1.1.95). Catalysed by D-3-phosphoglycerate dehydrogenase / 2-oxoglutarate reductase: WN53_02420.
(2) 3-Phosphonooxypyruvate => O-Phospho-L-serine. O-Phospho-L-serine + 2-Oxoglutarate <=> 3-Phosphonooxypyruvate + L-Glutamate (R04173, EC 2.6.1.52). Catalysed by phosphoserine aminotransferase: WN53_17805.
(3) O-Phospho-L-serine => L-Serine. O-Phospho-L-serine + H2O <=> L-Serine + Orthophosphate (R00582, EC 3.1.3.3). Catalysed by phosphoserine phosphatase: serB (WN53_11625).

Pyruvate oxidation, pyruvate => acetyl-CoA (module M00307, complete in this genome):
(1) Pyruvate + Thiamin diphosphate => 2-(alpha-Hydroxyethyl)thiamine diphosphate. Pyruvate + Thiamin diphosphate <=> 2-(alpha-Hydroxyethyl)thiamine diphosphate + CO2 (R00014, EC 1.2.4.1). Catalysed by pyruvate dehydrogenase E1 component: aceE (WN53_02890).
(2) 2-(alpha-Hydroxyethyl)thiamine diphosphate + Enzyme N6-(lipoyl)lysine <=> [Dihydrolipoyllysine-residue acetyltransferase] S-acetyldihydrolipoyllysine + Thiamin diphosphate (R03270, EC 1.2.4.1). Catalysed by pyruvate dehydrogenase E1 component: aceE.
(3) [Dihydrolipoyllysine-residue acetyltransferase] S-acetyldihydrolipoyllysine => Acetyl-CoA + Enzyme N6-(dihydrolipoyl)lysine. Acetyl-CoA + Enzyme N6-(dihydrolipoyl)lysine <=> CoA + [Dihydrolipoyllysine-residue acetyltransferase] S-acetyldihydrolipoyllysine (R02569, EC 2.3.1.12). Catalysed by pyruvate dehydrogenase E2 component (dihydrolipoyllysine-residue acetyltransferase): aceF (WN53_02885).
Alternative to steps 1-3: Pyruvate => Acetyl-CoA. Pyruvate + CoA + NAD+ <=> Acetyl-CoA + CO2 + NADH + H+ (R00209, EC 1.2.1.104). Catalysed by pyruvate dehydrogenase E1 component: aceE; dihydrolipoyl dehydrogenase: WN53_02880, WN53_06920; pyruvate dehydrogenase E2 component (dihydrolipoyllysine-residue acetyltransferase): aceF. Alternatively: 2 Reduced ferredoxin + Acetyl-CoA + CO2 + 2 H+ <=> 2 Oxidized ferredoxin + Pyruvate + CoA (R01196, EC 1.2.7.1). Catalysed by pyruvate-ferredoxin/flavodoxin oxidoreductase: WN53_21765. Alternatively: Pyruvate + CoA + Oxidized flavodoxin <=> Acetyl-CoA + CO2 + Reduced flavodoxin (R10866, EC 1.2.8.1). Catalysed by pyruvate-ferredoxin/flavodoxin oxidoreductase: WN53_21765.
(4) Enzyme N6-(dihydrolipoyl)lysine => Enzyme N6-(lipoyl)lysine. Reaction R07618 (WN53_02880, WN53_06920), as in step 6 of module M00009.

Cysteine biosynthesis, serine => cysteine (module M00021, complete in this genome):
(1) L-Serine => O-Acetyl-L-serine. L-Serine + Acetyl-CoA <=> O-Acetyl-L-serine + CoA (R00586, EC 2.3.1.30). Catalysed by serine O-acetyltransferase: cysE (WN53_07200).
(2) O-Acetyl-L-serine + Hydrogen sulfide => L-Cysteine. O-Acetyl-L-serine + Hydrogen sulfide <=> L-Cysteine + Acetate (R00897, EC 2.5.1.47). Catalysed by cysteine synthase: WN53_14350, WN53_26565.

Phosphate acetyltransferase-acetate kinase pathway, acetyl-CoA => acetate (module M00579, complete in this genome):
(1) Acetyl-CoA <=> Acetyl phosphate. Acetyl-CoA + Orthophosphate <=> CoA + Acetyl phosphate (R00230, EC 2.3.1.8). Catalysed by phosphate acetyltransferase: WN53_25685; putative phosphotransacetylase: WN53_11095.
(2) Acetyl phosphate <=> Acetate. ATP + Acetate <=> ADP + Acetyl phosphate (R00315, EC 2.7.2.1). Catalysed by acetate kinase: WN53_25680.

Reductive pentose phosphate cycle (Calvin cycle) (module M00165, partly present):
(1) CO2 + D-Ribulose 1,5-bisphosphate => 3-Phospho-D-glycerate. Reaction R00024. No gene is listed for this step.
(2) 3-Phospho-D-glycerate <=> 3-Phospho-D-glyceroyl phosphate. Reaction R01512 (WN53_02480), as in step 7 of module M00001.
(3) 3-Phospho-D-glyceroyl phosphate <=> D-Glyceraldehyde 3-phosphate. Reaction R01061 (WN53_22370, WN53_24435), as in step 6 of module M00001.
(4) D-Glyceraldehyde 3-phosphate <=> Glycerone phosphate. Reaction R01015 (WN53_07100), as in step 5 of module M00001.
(5) D-Glyceraldehyde 3-phosphate + Glycerone phosphate <=> D-Fructose 1,6-bisphosphate. Reaction R01068 (kbaY, WN53_02475, WN53_00515), as in step 4 of module M00001.
(6) D-Fructose 1,6-bisphosphate => D-Fructose 6-phosphate. D-Fructose 1,6-bisphosphate + H2O <=> D-Fructose 6-phosphate + Orthophosphate (R00762, EC 3.1.3.11). Catalysed by fructose-1,6-bisphosphatase II: WN53_07070, WN53_21690; fructose-1,6-bisphosphatase I: WN53_10470.
(7) D-Fructose 6-phosphate + D-Glyceraldehyde 3-phosphate <=> D-Erythrose 4-phosphate + D-Xylulose 5-phosphate. Reaction R01067 (WN53_02550, WN53_22025, WN53_22030, WN53_25715), as in step 8 of module M00004.
(8) D-Erythrose 4-phosphate + Glycerone phosphate => Sedoheptulose 1,7-bisphosphate. Sedoheptulose 1,7-bisphosphate <=> Glycerone phosphate + D-Erythrose 4-phosphate (R01829, EC 4.1.2.13). Catalysed by fructose-bisphosphate aldolase, class II: kbaY, WN53_02475; fructose-bisphosphate aldolase, class I: WN53_00515.
(9) From the product of step 7: D-Erythrose 4-phosphate + D-Fructose 6-phosphate <=> Sedoheptulose 7-phosphate + D-Glyceraldehyde 3-phosphate. Reaction R08575 (WN53_00070, WN53_11740), as in step 7 of module M00004.
(10) From the product of step 8: Sedoheptulose 1,7-bisphosphate => Sedoheptulose 7-phosphate. Reaction R01845. No gene is listed for this step.
(11) Sedoheptulose 7-phosphate + D-Glyceraldehyde 3-phosphate <=> D-Ribose 5-phosphate + D-Xylulose 5-phosphate. Reaction R01641 (WN53_02550, WN53_22025, WN53_22030, WN53_25715), as in step 6 of module M00004.
(12) D-Ribose 5-phosphate <=> D-Ribulose 5-phosphate. Reaction R01056 (WN53_02430, WN53_00065, WN53_25700), as in step 5 of module M00004.
(13) From the product of step 11: D-Xylulose 5-phosphate <=> D-Ribulose 5-phosphate. Reaction R01529 (WN53_06160, WN53_25705), as in step 4 of module M00004.
(14) D-Ribulose 5-phosphate => D-Ribulose 1,5-bisphosphate. ATP + D-Ribulose 5-phosphate <=> ADP + D-Ribulose 1,5-bisphosphate (R01523, EC 2.7.1.19). Catalysed by phosphoribulokinase: WN53_06025.

Reductive citrate cycle (Arnon-Buchanan cycle) (module M00173, partly present):
(1) Acetyl-CoA <=> Pyruvate. Reaction R01196 (WN53_21765), as in the alternative to steps 1-3 of module M00307. Alternatively: Reaction R10866 (WN53_21765), as in the alternative to steps 1-3 of module M00307.
(2) Pyruvate => Phosphoenolpyruvate. ATP + Pyruvate + H2O <=> AMP + Phosphoenolpyruvate + Orthophosphate (R00199, EC 2.7.9.2). Catalysed by pyruvate, water dikinase: WN53_20055.
(3) Phosphoenolpyruvate => Oxaloacetate. Orthophosphate + Oxaloacetate <=> H2O + Phosphoenolpyruvate + CO2 (R00345, EC 4.1.1.31). Catalysed by phosphoenolpyruvate carboxylase: WN53_06955.
(4) Oxaloacetate <=> (S)-Malate. Reaction R00342 (WN53_10495), as in step 10 of module M00009.
(5) (S)-Malate <=> Fumarate. Reaction R01082 (WN53_02950, fumC), as in step 9 of module M00009.
(6) Fumarate <=> Succinate. Reaction R02164 (sdhA, sdhB, WN53_15760, sdhD, WN53_10220, WN53_10215, WN53_10210, WN53_10205), as in step 8 of module M00009.
(7) Succinate <=> Succinyl-CoA. Reaction R00405 (WN53_15795, sucC), as in step 7 of module M00009.
(8) Succinyl-CoA <=> 2-Oxoglutarate. Reaction R01197. No gene is listed for this step.
(9) 2-Oxoglutarate <=> Isocitrate. Reaction R00267 (WN53_19510), as in step 3 of module M00009.
(10) Isocitrate => cis-Aconitate. Reaction R01900 (WN53_22055, WN53_02875), as in step 2 of module M00009.
(11) cis-Aconitate => Citrate. Reaction R01325 (WN53_22055, WN53_02875), as in step 2 of module M00009.
(12) Citrate => (3S)-Citryl-CoA. Reaction R01322. No gene is listed for this step.
(13) (3S)-Citryl-CoA => Oxaloacetate + Acetyl-CoA. Reaction R00354. No gene is listed for this step.

Further reactions:
Acetyl-CoA => Malonyl-CoA. ATP + Acetyl-CoA + HCO3- <=> ADP + Orthophosphate + Malonyl-CoA (R00742, EC 6.4.1.2). Catalysed by acetyl-CoA carboxylase, biotin carboxylase subunit: WN53_05195; acetyl-CoA carboxylase carboxyl transferase subunit alpha: WN53_01665; acetyl-CoA carboxylase carboxyl transferase subunit beta: WN53_25905; acetyl-CoA carboxylase biotin carboxyl carrier protein: WN53_05190.
3-Hydroxypropionyl-CoA => Propenoyl-CoA. 3-Hydroxypropionyl-CoA <=> Propenoyl-CoA + H2O (R03045, EC 4.2.1.17). Catalysed by 3-hydroxyacyl-CoA dehydrogenase / enoyl-CoA hydratase / 3-hydroxybutyryl-CoA epimerase: fadJ (WN53_26150); 3-hydroxyacyl-CoA dehydrogenase / enoyl-CoA hydratase / 3-hydroxybutyryl-CoA epimerase / enoyl-CoA isomerase: fadB (WN53_09780).
Crotonoyl-CoA <=> (S)-3-Hydroxybutanoyl-CoA. (S)-3-Hydroxybutanoyl-CoA <=> Crotonoyl-CoA + H2O (R03026, EC 4.2.1.17). Catalysed by 3-hydroxyacyl-CoA dehydrogenase / enoyl-CoA hydratase / 3-hydroxybutyryl-CoA epimerase: fadJ; 3-hydroxyacyl-CoA dehydrogenase / enoyl-CoA hydratase / 3-hydroxybutyryl-CoA epimerase / enoyl-CoA isomerase: fadB.
(S)-3-Hydroxybutanoyl-CoA <=> Acetoacetyl-CoA. (S)-3-Hydroxybutanoyl-CoA + NAD+ <=> Acetoacetyl-CoA + NADH + H+ (R01975, EC 1.1.1.35). Catalysed by 3-hydroxyacyl-CoA dehydrogenase / enoyl-CoA hydratase / 3-hydroxybutyryl-CoA epimerase: fadJ; 3-hydroxyacyl-CoA dehydrogenase / enoyl-CoA hydratase / 3-hydroxybutyryl-CoA epimerase / enoyl-CoA isomerase: fadB.
Acetoacetyl-CoA <=> Acetyl-CoA. 2 Acetyl-CoA <=> CoA + Acetoacetyl-CoA (R00238, EC 2.3.1.9). Catalysed by acetyl-CoA C-acetyltransferase: WN53_05090, WN53_05600.
Hydrogen peroxide => Oxygen. 2 Hydrogen peroxide <=> Oxygen + 2 H2O (R00009, EC 1.11.1.6). Catalysed by catalase: WN53_25515.
Glycine => L-Serine. 5,10-Methylenetetrahydrofolate + Glycine + H2O <=> Tetrahydrofolate + L-Serine (R00945, EC 2.1.2.1). Catalysed by glycine hydroxymethyltransferase: WN53_00845.
(S)-Malate <=> Pyruvate. (S)-Malate + NAD+ <=> Pyruvate + CO2 + NADH + H+ (R00214, EC 1.1.1.38). Catalysed by malate dehydrogenase (oxaloacetate-decarboxylating): WN53_17065.
Acetate => Acetyl-CoA. ATP + Acetate + CoA <=> AMP + Diphosphate + Acetyl-CoA (R00235, EC 6.2.1.1). Catalysed by acetyl-CoA synthetase: WN53_10035.
CO2 => Formate. CO2 + Hydrogen <=> Formate (R12754, EC 1.17.98.5). Catalysed by formate dehydrogenase (hydrogenase) / hydrogen-dependent carbon dioxide reductase: WN53_18415, WN53_18420.
10-Formyltetrahydrofolate => 5,10-Methenyltetrahydrofolate. 5,10-Methenyltetrahydrofolate + H2O <=> 10-Formyltetrahydrofolate + H+ (R01655, EC 3.5.4.9). Catalysed by methylenetetrahydrofolate dehydrogenase (NADP+) / methenyltetrahydrofolate cyclohydrolase: WN53_14795.
5,10-Methenyltetrahydrofolate => 5,10-Methylenetetrahydrofolate. 5,10-Methylenetetrahydrofolate + NADP+ <=> 5,10-Methenyltetrahydrofolate + NADPH (R01220, EC 1.5.1.5). Catalysed by methylenetetrahydrofolate dehydrogenase (NADP+) / methenyltetrahydrofolate cyclohydrolase: WN53_14795.
5,10-Methylenetetrahydrofolate => 5-Methyltetrahydrofolate. 5-Methyltetrahydrofolate + NAD+ <=> 5,10-Methylenetetrahydrofolate + NADH + H+ (R07168, EC 1.5.1.54). Catalysed by methylenetetrahydrofolate reductase (NADH): metF (WN53_06990).
3-Oxopropanoate => Acetyl-CoA. 3-Oxopropanoate + CoA + NAD+ <=> Acetyl-CoA + CO2 + NADH + H+ (R00705, EC 1.2.1.18, 1.2.1.27). Catalysed by malonate-semialdehyde dehydrogenase (acetylating) / methylmalonate-semialdehyde dehydrogenase: WN53_06465.
3-Oxopropanoate => Acetyl-CoA. 3-Oxopropanoate + CoA + NADP+ <=> Acetyl-CoA + CO2 + NADPH + H+ (R00706, EC 1.2.1.18). Catalysed by malonate-semialdehyde dehydrogenase (acetylating) / methylmalonate-semialdehyde dehydrogenase: WN53_06465.
2-Dehydro-3-deoxy-D-gluconate => 2-Dehydro-3-deoxy-6-phospho-D-gluconate. ATP + 2-Dehydro-3-deoxy-D-gluconate <=> ADP + 2-Dehydro-3-deoxy-6-phospho-D-gluconate (R01541, EC 2.7.1.45). Catalysed by 2-dehydro-3-deoxygluconokinase: WN53_06760, WN53_08070.
Oxaloacetate => Phosphoenolpyruvate. ATP + Oxaloacetate <=> ADP + Phosphoenolpyruvate + CO2 (R00341, EC 4.1.1.49). Catalysed by phosphoenolpyruvate carboxykinase (ATP): WN53_06240.
(S)-Malate <=> Pyruvate + CO2. (S)-Malate + NADP+ <=> Pyruvate + CO2 + NADPH + H+ (R00216, EC 1.1.1.40). Catalysed by malate dehydrogenase (oxaloacetate-decarboxylating)(NADP+): WN53_00030.
D-Ribose 5-phosphate <=> 5-Phospho-alpha-D-ribose 1-diphosphate. ATP + D-Ribose 5-phosphate <=> AMP + 5-Phospho-alpha-D-ribose 1-diphosphate (R01049, EC 2.7.6.1). Catalysed by ribose-phosphate pyrophosphokinase: WN53_05945, WN53_22985.
(Z)-But-2-ene-1,2,3-tricarboxylate <=> (2S,3R)-3-Hydroxybutane-1,2,3-tricarboxylate. (2S,3R)-3-Hydroxybutane-1,2,3-tricarboxylate <=> (Z)-But-2-ene-1,2,3-tricarboxylate + H2O (R04425, EC 4.2.1.99). Catalysed by aconitate hydratase 2 / 2-methylisocitrate dehydratase: WN53_02875.
Succinate semialdehyde <=> 4-Hydroxybutanoic acid. 4-Hydroxybutanoic acid + NAD+ <=> Succinate semialdehyde + NADH + H+ (R01644, EC 1.1.1.61). Catalysed by 4-hydroxybutyrate dehydrogenase / sulfolactaldehyde 3-reductase: WN53_01445.
Crotonoyl-CoA => Butanoyl-CoA. Butanoyl-CoA + NAD+ <=> Crotonoyl-CoA + NADH + H+ (R01171, EC 1.3.1.44). Catalysed by enoyl-[acyl-carrier protein] reductase / trans-2-enoyl-CoA reductase (NAD+): WN53_21550.
(S)-3-Hydroxybutanoyl-CoA <=> Acetoacetyl-CoA. (S)-3-Hydroxybutanoyl-CoA + NADP+ <=> Acetoacetyl-CoA + NADPH + H+ (R01976, EC 1.1.1.157). Catalysed by 3-hydroxybutyryl-CoA dehydrogenase: WN53_24240.
2-Oxoglutarate => Succinyl-CoA. 2-Oxoglutarate + CoA + NAD+ <=> Succinyl-CoA + CO2 + NADH + H+ (R08549, EC 1.2.1.105). Catalysed by 2-oxoglutarate dehydrogenase E1 component: WN53_15780; dihydrolipoyl dehydrogenase: WN53_02880, WN53_06920; 2-oxoglutarate dehydrogenase E2 component (dihydrolipoamide succinyltransferase): WN53_15785.
alpha-D-Glucose 6-phosphate <=> beta-D-Fructose 6-phosphate (R02740, EC 5.3.1.9). Catalysed by glucose-6-phosphate isomerase: pgi; glucose-6-phosphate isomerase, archaeal: WN53_04245, WN53_04250.
L-Serine => Ammonia + Pyruvate. L-Serine <=> Pyruvate + Ammonia (R00220, EC 4.3.1.17, 4.3.1.19). Catalysed by L-serine dehydratase: WN53_17435, WN53_23395; threonine dehydratase: WN53_06780.
Ammonia => Carbamoyl phosphate. ATP + Ammonia + HCO3- <=> ADP + Carbamoyl phosphate + H2O (R00150, EC 2.7.2.2). Catalysed by carbamate kinase: WN53_14710, WN53_15045, WN53_18670.
Formate => CO2. Formate + NAD+ <=> H+ + CO2 + NADH (R00519, EC 1.17.1.9). Catalysed by formate dehydrogenase major subunit: WN53_08220, WN53_08225; formate dehydrogenase iron-sulfur subunit: WN53_08230; formate dehydrogenase subunit gamma: WN53_08235.
D-Gluconic acid => 6-Phospho-D-gluconate. ATP + D-Gluconic acid <=> ADP + 6-Phospho-D-gluconate (R01737, EC 2.7.1.12). Catalysed by gluconokinase: gntK (WN53_05565), idnK (WN53_06410).
Formaldehyde => Formate. S-Formylglutathione + H2O <=> Formate + Glutathione (R00527, EC 3.1.2.12). Catalysed by S-formylglutathione hydrolase: WN53_17010.
Formaldehyde => Formate. S-(Hydroxymethyl)glutathione + NAD+ <=> S-Formylglutathione + NADH + H+ (R06983, EC 1.1.1.284). Catalysed by S-(hydroxymethyl)glutathione dehydrogenase / alcohol dehydrogenase: WN53_17015.
D-Glucono-1,5-lactone => D-Gluconic acid. D-Glucono-1,5-lactone + H2O <=> D-Gluconic acid (R01519, EC 3.1.1.17). Catalysed by gluconolactonase: WN53_21575.

Modules complete in this genome:
Serine biosynthesis, glycerate-3P => serine (M00020)
Cysteine biosynthesis, serine => cysteine (M00021)
Citrate cycle, first carbon oxidation, oxaloacetate => 2-oxoglutarate (M00010)
Citrate cycle, second carbon oxidation, 2-oxoglutarate => oxaloacetate (M00011)
Glyoxylate cycle (M00012)
Glycolysis, core module involving three-carbon compounds (M00002)
Pentose phosphate pathway (Pentose phosphate cycle) (M00004)
PRPP biosynthesis, ribose-5P => PRPP (M00005)
Pentose phosphate pathway, oxidative phase, glucose-6P => ribulose-5P (M00006)
Glycolysis (Embden-Meyerhof pathway), glucose => pyruvate (M00001)
Pentose phosphate pathway, non-oxidative phase, fructose-6P => ribose-5P (M00007)
Entner-Doudoroff pathway, glucose-6P => glyceraldehyde-3P + pyruvate (M00008)
Citrate cycle (TCA cycle, Krebs cycle) (M00009)
Glycine cleavage system (M00621)
Phosphate acetyltransferase-acetate kinase pathway, acetyl-CoA => acetate (M00579)
CAM (Crassulacean acid metabolism), dark (M00168)
Pyruvate oxidation, pyruvate => acetyl-CoA (M00307)
